Cecum.out.p_ctg.gfa.seq.fa.len.circular.fa.120 (ParkinsonLab/ChickenGIT_modeling): inosine 5'-phosphate degradation
Organism: an organism or community that the file does not name
11 reactions and 2 genes.

- Phosphate + Adenosine ⇌ Ribose 1-phosphate + Adenine in the cytosol. Adenosine:phosphate alpha-D-ribosyltransferase (EC 2.4.2.1), encoded by Cecum_out_p_ctg_gfa_seq_fa_len_circular__963538_964224.
- Phosphate + Deoxyadenosine ⇌ Adenine + deoxyribose-1-phosphate in the cytosol. Deoxyadenosine:orthophosphate ribosyltransferase (EC 2.4.2.1), encoded by Cecum_out_p_ctg_gfa_seq_fa_len_circular__963538_964224.
- Phosphate + Deoxyguanosine ⇌ deoxyribose-1-phosphate + Guanine in the cytosol. Deoxyguanosine:orthophosphate ribosyltransferase (EC 2.4.2.2, 2.4.2.4), encoded by Cecum_out_p_ctg_gfa_seq_fa_len_circular__963538_964224 or Cecum_out_p_ctg_gfa_seq_fa_len_circular__965833_967020.
- Phosphate + Guanosine ⇌ Ribose 1-phosphate + Guanine in the cytosol. guanosine:phosphate alpha-D-ribosyltransferase (EC 2.4.2.1), encoded by Cecum_out_p_ctg_gfa_seq_fa_len_circular__963538_964224.
- Phosphate + Inosine ⇌ Ribose 1-phosphate + HYXN in the cytosol. inosine:phosphate alpha-D-ribosyltransferase (EC 2.4.2.1), encoded by Cecum_out_p_ctg_gfa_seq_fa_len_circular__963538_964224.
- Phosphate + Deoxyinosine ⇌ deoxyribose-1-phosphate + HYXN in the cytosol. Deoxyinosine:orthophosphate ribosyltransferase (EC 2.4.2.2, 2.4.2.4), encoded by Cecum_out_p_ctg_gfa_seq_fa_len_circular__963538_964224 or Cecum_out_p_ctg_gfa_seq_fa_len_circular__965833_967020.
- Phosphate + Deoxyuridine ⇌ Uracil + deoxyribose-1-phosphate in the cytosol. deoxyuridine:orthophosphate 2-deoxy-D-ribosyltransferase (EC 2.4.2.2, 2.4.2.4), encoded by Cecum_out_p_ctg_gfa_seq_fa_len_circular__963538_964224 or Cecum_out_p_ctg_gfa_seq_fa_len_circular__965833_967020.
- Phosphate + Nebularine ⇌ Ribose 1-phosphate + Purine in the cytosol. purine-nucleoside:phosphate ribosyltransferase (EC 2.4.2.1), encoded by Cecum_out_p_ctg_gfa_seq_fa_len_circular__963538_964224.
- Phosphate + N-Ribosylnicotinamide → H+ + Ribose 1-phosphate + Nicotinamide in the cytosol. N-Ribosylnicotinamide:orthophosphate ribosyltransferase (EC 2.4.2.1), encoded by Cecum_out_p_ctg_gfa_seq_fa_len_circular__963538_964224.
- Phosphate + Nicotinate D-ribonucleoside → H+ + Ribose 1-phosphate + Niacin in the cytosol. Nicotinate D-ribonucleoside:orthophosphate ribosyltransferase (EC 2.4.2.1), encoded by Cecum_out_p_ctg_gfa_seq_fa_len_circular__963538_964224.
- Phosphate + Xanthosine → Ribose 1-phosphate + XAN in the cytosol. Xanthosine:orthophosphate ribosyltransferase (EC 2.4.2.1), encoded by Cecum_out_p_ctg_gfa_seq_fa_len_circular__963538_964224.